One subsystem of Path2Models BMID000000140207, a genome-scale metabolic model of Rickettsia prowazekii (strain Madrid E): 4 reactions and 2 genes.
The model assigns no subsystems; reactions are grouped by the KEGG pathway of their KEGG reaction, so a group may be only a fragment of its pathway. Arrows are two-way because the pipeline did not curate directions.

1. protein N6-(octanoyl)lysine:sulfur sulfurtransferase, EC 2.8.1.8
   2 5'-deoxyadenosine + 2 L-methionine zwitterion + a [lipoyl-carrier protein] N6-lipoyl-L-lysine ⇌ 2 S-adenosyl-L-methionine + Protein N6-(octanoyl)lysine + 2 a sulfur acceptor  (intracellular)
   Genes: RP742

2. octanoyl-[acp]:protein N6-octanoyltransferase, EC 2.3.1.181
   apoprotein + octanoyl-[acyl-carrier protein] ⇌ Protein N6-(octanoyl)lysine + holo-[acyl-carrier protein]  (intracellular)
   Genes: RP876

3. lipoyl-[acp]:protein N6-lipoyltransferase, EC 2.3.1.181
   holo-[acyl-carrier protein] + a [lipoyl-carrier protein] N6-lipoyl-L-lysine ⇌ Lipoyl-[acp] + apoprotein  (intracellular)
   Genes: RP876

4. octanoyl-[acp]:sulfur sulfurtransferase, EC 2.8.1.8
   2 5'-deoxyadenosine + 2 L-methionine zwitterion + Lipoyl-[acp] ⇌ 2 S-adenosyl-L-methionine + 2 a sulfur acceptor + octanoyl-[acyl-carrier protein]  (intracellular)
   Genes: RP742

Genes: RP742, RP876

Subsystem: Lipoic acid metabolism